Ubiquinone Biosynthesis in Shigella dysenteriae M131649
Subsystem of Shigella dysenteriae M131649 SEED model (ModelSEED/ProjectNotebooks), a genome-scale metabolic model of Shigella dysenteriae M131649. It holds 8 reactions and 10 genes.

1. chorismate pyruvate-lyase (4-hydroxybenzoate-forming), EC 4.1.3.40
   Chorismate => Pyruvate + 4-Hydroxybenzoate  (cytosol)
   Genes: peg.593

2. Hydroxybenzoate octaprenyltransferase, EC 2.5.1.-
   4-Hydroxybenzoate + Farnesylfarnesylgeraniol => PPi + 3-Octaprenyl-4-hydroxybenzoate  (cytosol)
   Genes: peg.594

3. Octaprenyl-hydroxybenzoate decarboxylase, EC 4.1.1.-
   H+ + 3-Octaprenyl-4-hydroxybenzoate => CO2 + 2-Octaprenylphenol  (cytosol)
   Genes: peg.3808 or peg.4089 or peg.479

4. rxn03394, EC 1.14.13.-
   NADPH + O2 + H+ + 2-Octaprenylphenol => H2O + NADP + 2-Octaprenyl-6-hydroxyphenol  (cytosol)
   Genes: peg.4095

5. 2-octaprenyl-6-hydroxyphenol methylase, EC 2.1.1.64
   S-Adenosyl-L-methionine + 2-Octaprenyl-6-hydroxyphenol <=> S-Adenosyl-homocysteine + H+ + 2-Octaprenyl-6-methoxyphenol  (cytosol)
   Genes: peg.2684

6. 2-octaprenyl-6-methoxyphenol hydroxylase
   O2 + 2-Octaprenyl-6-methoxyphenol => H2O + 2-Octaprenyl-6-methoxy-1,4-benzoquinone  (cytosol)
   Genes: peg.3376

7. rxn03397, EC 2.1.1.-
   S-Adenosyl-L-methionine + 2-Octaprenyl-6-methoxy-1,4-benzoquinone => S-Adenosyl-homocysteine + H+ + 2-Octaprenyl-3-methyl-6-methoxy-1,4-benzoquinone  (cytosol)
   Genes: peg.4097

8. 2-Octaprenyl-3-methyl-6-methoxy-1,4-benzoquinone ,NADPH2:oxygen, EC 1.14.13.-
   NADPH + O2 + 2-Octaprenyl-3-methyl-6-methoxy-1,4-benzoquinone => H2O + NADP + 2-Octaprenyl-3-methyl-5-hydroxy-6-methoxy-1,4-benzoquinone  (cytosol)
   Genes: peg.3375

Genes: peg.593, peg.3375, peg.3808, peg.4089, peg.479, peg.2684, peg.4095, peg.3376, peg.4097, peg.594